metacyc:flavin biosynthesis III (fungi) in Pseudomonas putida KT2440
Subsystem of Pseudomonas putida KT2440 merged with RP_model_1_4 (brsynth/rptools), a genome-scale metabolic model of Pseudomonas putida KT2440. It holds 4 reactions and 3 genes.

- 5-amino-6-(5-phospho-D-ribitylamino)uracil + H2O → 5-amino-6-(D-ribitylamino)uracil + phosphate in the cytoplasm. R304892D8 (EC 3.1.3.-, 3.1.3.104), encoded by ACEK_PSEPK.
- H(+) + 2 6,7-dimethyl-8-(1-D-ribityl)lumazine → riboflavin + 5-amino-6-(D-ribitylamino)uracil in the cytoplasm. RAFD42FFA (EC 2.5.1.9), encoded by Q88QH8_PSEPK.
- riboflavin + ATP → H(+) + FMN + ADP in the cytoplasm. R6828AD40 (EC 2.7.1.26), encoded by Q88Q93_PSEPK.
- H(+) + FMN + ATP → diphosphate + FAD in the cytoplasm. RBB942DF5 (EC 2.7.7.2), encoded by Q88Q93_PSEPK.

Genes: ACEK_PSEPK, Q88Q93_PSEPK, Q88QH8_PSEPK